One subsystem of Path2Models BMID000000142096, a genome-scale metabolic model of Corynebacterium pseudotuberculosis 42/02-A: 23 reactions and 20 genes.
The model assigns no subsystems; reactions are grouped by the KEGG pathway of their KEGG reaction, so a group may be only a fragment of its pathway. Arrows are two-way because the pipeline did not curate directions.

reaction | equation | compartment | EC | gene rule | PMID
oxalosuccinate carboxy-lyase (2-oxoglutarate-forming) | H(+) + oxalatosuccinate(3-) ⇌ CO(2) + 2-oxoglutarate | intracellular | 1.1.1.41, 1.1.1.42, 4.1.1.- | Cp4202_0451 | -
Isocitrate:NAD+ oxidoreductase (decarboxylating) | NAD(+) + isocitrate(3-) ⇌ NADH(2-) + CO(2) + 2-oxoglutarate | intracellular | 1.1.1.286, 1.1.1.41 | Cp4202_0451 | -
2-oxoglutarate:ferredoxin oxidoreductase (decarboxylating) | 2 H(+) + CO(2) + 2 reduced ferredoxin + succinyl-CoA(5-) ⇌ CoA + 2 oxidized ferredoxin + 2-oxoglutarate | intracellular | 1.2.7.3 | Cp4202_0237 or Cp4202_0467 or Cp4202_1425 | -
R00621 | 2 H(+) + 2-oxoglutarate + Thiamine diphosphate ⇌ CO(2) + 3-Carboxy-1-hydroxypropyl-ThPP | intracellular | 1.2.4.2 | Cp4202_0237 or Cp4202_0467 or Cp4202_1425 | -
R03316 | [Dihydrolipoyllysine-residue succinyltransferase] S-succinyldihydrolipoyllysine + Thiamine diphosphate ⇌ 3-Carboxy-1-hydroxypropyl-ThPP + Enzyme N6-(lipoyl)lysine | intracellular | 1.2.4.2 | Cp4202_0237 or Cp4202_0467 or Cp4202_1425 | -
R03270 | H(+) + [Dihydrolipoyllysine-residue acetyltransferase] S-acetyldihydrolipoyllysine + Thiamine diphosphate ⇌ 2-Hydroxyethyl-ThPP + Enzyme N6-(lipoyl)lysine | intracellular | 1.2.4.1 | Cp4202_1488 or Cp4202_0237 or Cp4202_0467 | -
pyruvate:thiamin diphosphate acetaldehydetransferase (decarboxylating) | H(+) + H(+) + pyruvate + Thiamine diphosphate ⇌ CO(2) + 2-Hydroxyethyl-ThPP | intracellular | 1.2.4.1, 2.2.1.6, 4.1.1.1 | Cp4202_1488 or Cp4202_0881 or Cp4202_0237 or Cp4202_0467 | -
GTP:oxaloacetate carboxy-lyase (adding GTP;phosphoenolpyruvate-forming) | H(+) + oxaloacetate + GTP ⇌ CO(2) + GDP(2-) + phosphoenolpyruvate | intracellular | 4.1.1.32 | Cp4202_1936 or Cp4202_1095 | -
ITP:oxaloacetate carboxy-lyase (adding ITP; phosphoenolpyruvate-forming) | H(+) + CO(2) + phosphoenolpyruvate + IDP ⇌ ITP(3-) + oxaloacetate | intracellular | 4.1.1.32, 4.1.1.49 | Cp4202_1936 or Cp4202_1095 | -
acetyl-CoA:oxaloacetate C-acetyltransferase (thioester-hydrolysing) | H2O + acetyl-CoA(4-) + oxaloacetate ⇌ H(+) + CoA + citrate | intracellular | 2.3.3.1, 2.3.3.3, 4.1.3.7 | Cp4202_0599 or Cp4202_0644 or Cp4202_1150 | -
citrate hydro-lyase (cis-aconitate-forming) | H2O + cis-aconitate(3-) ⇌ citrate | intracellular | 4.2.1.3, 4.2.1.4 | Cp4202_1067 | -
acetyl-CoA:oxaloacetate C-acetyltransferase [(pro-S)-carboxymethyl-forming, ADP-phosphorylating] | CoA + citrate + ATP ⇌ acetyl-CoA(4-) + oxaloacetate + ADP + phosphate | intracellular | 2.3.3.8, 4.1.3.6 | Cp4202_0599 or Cp4202_0644 or Cp4202_1150 | -
pyruvate:ferredoxin 2-oxidoreductase (CoA-acetylating) | H(+) + CO(2) + reduced ferredoxin + acetyl-CoA(4-) ⇌ CoA + oxidized ferredoxin + pyruvate | intracellular | 1.2.7.-, 1.2.7.1 | Cp4202_0237 or Cp4202_0249 or Cp4202_0467 or Cp4202_1488 | -
Pyruvate:carbon-dioxide ligase (ADP-forming) | pyruvate + ATP + bicarbonate ⇌ H(+) + oxaloacetate + ADP + phosphate | intracellular | 6.4.1.1 | Cp4202_0468 or Cp4202_0563 | -
(S)-malate:NAD+ oxidoreductase | H(+) + NADH(2-) + oxaloacetate ⇌ NAD(+) + (S)-malate | intracellular | 1.1.1.299, 1.1.1.37, 1.1.1.38 | Cp4202_1585 | -
(S)-malate hydro-lyase (fumarate-forming) | H2O + fumarate(2-) ⇌ (S)-malate | intracellular | 4.2.1.2 | Cp4202_0727 | -
enzyme N6-(dihydrolipoyl)lysine:NAD+ oxidoreductase | H(+) + NADH(2-) + Enzyme N6-(lipoyl)lysine ⇌ dihydrolipoylprotein + NAD(+) | intracellular | 1.8.1.4 | Cp4202_0237 or Cp4202_0467 or Cp4202_1425 or Cp4202_1488 | -
succinyl-CoA:enzyme N6-(dihydrolipoyl)lysine S-succinyltransferase | dihydrolipoylprotein + succinyl-CoA(5-) ⇌ CoA + [Dihydrolipoyllysine-residue succinyltransferase] S-succinyldihydrolipoyllysine | intracellular | 2.3.1.61 | Cp4202_1425 or Cp4202_0237 or Cp4202_0467 | -
acetyl-CoA:enzyme N6-(dihydrolipoyl)lysine S-acetyltransferase | dihydrolipoylprotein + acetyl-CoA(4-) ⇌ CoA + [Dihydrolipoyllysine-residue acetyltransferase] S-acetyldihydrolipoyllysine | intracellular | 2.3.1.12 | Cp4202_0237 or Cp4202_0467 or Cp4202_1488 | -
ATP:oxaloacetate carboxy-lyase (transphosphorylating;phosphoenolpyruvate-forming) | CO(2) + ADP + phosphoenolpyruvate ⇌ ATP + oxaloacetate | intracellular | 4.1.1.49 | Cp4202_1095 or Cp4202_1936 | -
Isocitrate:NADP+ oxidoreductase | H(+) + oxalatosuccinate(3-) + NADPH ⇌ NADP(+) + isocitrate(3-) | intracellular | 1.1.1.42 | Cp4202_0451 | -
isocitrate hydro-lyase (cis-aconitate-forming) | H2O + cis-aconitate(3-) ⇌ isocitrate(3-) | intracellular | 4.2.1.3 | Cp4202_1067 | -
Succinate:ubiquinone oxidoreductase | succinate(2-) + Ubiquinone ⇌ Ubiquinol + fumarate(2-) | intracellular | 1.3.5.1 | Cp4202_0239 or Cp4202_0240 or Cp4202_0241 | -

Genes: Cp4202_1488, Cp4202_0881, Cp4202_0237, Cp4202_0467, Cp4202_1425, Cp4202_1936, Cp4202_1095, Cp4202_0451, Cp4202_0727, Cp4202_1067, Cp4202_0599, Cp4202_0644, Cp4202_1150, Cp4202_1585, Cp4202_0468, Cp4202_0563, Cp4202_0249, Cp4202_0239, Cp4202_0240, Cp4202_0241

Subsystem: Citrate cycle (TCA cycle)